One subsystem of ST32111_grampos_2022gapclosed (jeremymchacon/comets_protocols), a genome-scale metabolic model of an organism or community that the file does not name: 20 reactions and 37 genes.
The model file names no subsystems; reactions are grouped by the subsystem or pathway that their identifiers have in BiGG, VMH, KEGG or MetaCyc, so a group may be only a fragment of its pathway.

reaction | equation | compartment | EC | gene rule | PMID
Alcohol dehydrogenase (ethanol, NADP) | Ethanol + NADP+ ⇌ Acetaldehyde + H+ + NADPH | cytosol | 1.1.1.1, 1.1.1.184, 1.1.1.2 | G_ST2785555438 or ST2785559717 | -
Enolase | D-Glycerate 2-phosphate ⇌ H2O + Phosphoenolpyruvate | cytosol | 4.2.1.11 | ST2785557064 | -
Pyruvate kinase | ADP + H+ + Phosphoenolpyruvate → ATP + Pyruvate | cytosol | 2.7.1.40 | G_ST2785557627 or ST2785558058 | -
Pyruvate dehydrogenase | CoA + NAD+ + Pyruvate → Acetyl-CoA + CO2 + NADH | cytosol | 2.3.1.12 | G_ST2785556330 or ST2785557848 or (G_ST2785557642 and ST2785557847) | -
Glycine-cleavage complex | NAD+ + Dihydrolipolprotein → H+ + NADH + Lipoylprotein | cytosol | 1.8.1.4 | G_ST2785557848 or (G_ST2785553840 and ST2785555455) | -
Hexokinase (D-glucose:ATP) | ATP + D-Glucose → ADP + D-Glucose 6-phosphate + H+ | cytosol | 2.7.1.2 | G_ST2785554276 or ST2785554488 or ST2785554652 or ST2785557903 | -
Glucose-6-phosphate isomerase | D-Glucose 6-phosphate ⇌ D-Fructose 6-phosphate | cytosol | 5.3.1.9 | ST2785558126 | -
Phosphofructokinase | ATP + D-Fructose 6-phosphate → ADP + D-Fructose 1,6-bisphosphate + H+ | cytosol | 2.7.1.11 | G_ST2785556949 and ST2785558786 | -
Fructose-bisphosphate aldolase | D-Fructose 1,6-bisphosphate ⇌ Dihydroxyacetone phosphate + Glyceraldehyde 3-phosphate | cytosol | 4.1.2.13 | G_ST2785556216 or ST2785559008 | -
Triose-phosphate isomerase | Dihydroxyacetone phosphate ⇌ Glyceraldehyde 3-phosphate | cytosol | 5.3.1.1 | G_ST2785558122 or ST2785558123 | -
Glyceraldehyde-3-phosphate dehydrogenase | Glyceraldehyde 3-phosphate + NAD+ + Phosphate ⇌ 3-Phospho-D-glyceroyl phosphate + H+ + NADH | cytosol | 1.2.1.59 | G_ST2785558121 or ST2785559258 | -
Phosphoglycerate kinase | 3-Phospho-D-glycerate + ATP ⇌ 3-Phospho-D-glyceroyl phosphate + ADP | cytosol | 2.7.2.3 | ST2785558122 | -
Fructose-bisphosphatase | D-Fructose 1,6-bisphosphate + H2O → D-Fructose 6-phosphate + Phosphate | cytosol | 3.1.3.11 | G_ST2785555194 or ST2785555336 | -
PEPCK re | GTP + Oxaloacetate → CO2 + GDP + Phosphoenolpyruvate | cytosol | 4.1.1.32 | ST2785555414 | -
Phosphoglycerate mutase | D-Glycerate 2-phosphate ⇌ 3-Phospho-D-glycerate | cytosol | 5.4.2.12 | G_ST2785553811 or ST2785556713 or ST2785558362 or ST2785559189 | -
1,4-alpha-glucan branching enzyme (glycogen -> bglycogen) | Glycogen → Branching glycogen | cytosol | 2.4.1.18 | ST2785554968 | -
Glycogen debranching enzyme (bglycogen -> glycogen) | Branching glycogen → Glycogen | cytosol | 2.4.1.18 | ST2785554944 | -
Glycogen phosphorylase | Glycogen + Phosphate → D-Glucose 1-phosphate | cytosol | - | G_ST2785554963 or ST2785554968 | -
Glucose-1-phosphate adenylyltransferase | ATP + D-Glucose 1-phosphate + H+ → ADPglucose + Diphosphate | cytosol | 2.7.7.27 | - | -
Glycogen synthase (ADPGlc) | ADPglucose → ADP + Glycogen + H+ | cytosol | 2.4.1.21 | ST2785557851 | -

Subsystem: Glycolysis / Gluconeogenesis